superpathway of chorismate metabolism in Lactobacillus sp. HMSC068F07
Subsystem of Lactobacillus sp. HMSC068F07 (Tjmoutinho/Lactobacillus), a genome-scale metabolic model of Lactobacillus sp. HMSC068F07. It holds 3 reactions and 1 gene.
The model file names no subsystems; reactions are grouped by the subsystem or pathway that their identifiers have in BiGG, VMH, KEGG or MetaCyc, so a group may be only a fragment of its pathway.

reaction | equation | compartment | EC | gene rule | PMID
rxn00299_c: GTP 7,8-8,9-dihydrolase | H2O + GTP → Formate + H+ + 7,8-Dihydroneopterin 3'-triphosphate | cytosol | 3.5.4.16 | 1739365_._3_._peg_._94 | -
rxn08333_c: 1,4-dihydroxy-2-naphthoate octaprenyltransferase | 1-4-Dihydroxy-2-naphthoate + Farnesylfarnesylgeraniol → CO2 + PPi + 2-Demethylmenaquinol 8 | cytosol | 2.5.1.74 | - | -
rxn08130_c: S-adenosylmethione:2-demthylmenaquinole methyltransferase (menaquinone 8) | S-Adenosyl-L-methionine + 2-Demethylmenaquinol 8 → S-Adenosyl-homocysteine + H+ + Menaquinol 8 | cytosol | 2.1.1.163 | - | -